A KEGG organism pathway
Organism: Stenotrophomonas sp. WZN-1 (Prokaryotes > Bacteria > other Gammaproteobacteria > Stenotrophomonas)
Projected from a reference pathway through KEGG orthologs, so not all of it need apply to this organism.

Reactions:
- 1,2-Diacyl-sn-glycerol => Phosphatidate. ATP + 1,2-Diacyl-sn-glycerol <=> ADP + Phosphatidate (R02240, EC 2.7.1.107). Catalysed by diacylglycerol kinase (ATP): CCR98_03600, CCR98_12060.
- Phosphatidylcholine => Choline phosphate + 1,2-Diacyl-sn-glycerol. Phosphatidylcholine + H2O <=> 1,2-Diacyl-sn-glycerol + Choline phosphate (R01312, EC 3.1.4.3). Catalysed by phospholipase C: CCR98_08185.
- sn-Glycerol 3-phosphate <=> Glycerone phosphate. sn-Glycerol 3-phosphate + NAD+ <=> Glycerone phosphate + NADH + H+ (R00842, EC 1.1.1.94). Catalysed by glycerol-3-phosphate dehydrogenase (NAD(P)+): CCR98_00725.
- sn-Glycerol 3-phosphate <=> Glycerone phosphate. sn-Glycerol 3-phosphate + NADP+ <=> Glycerone phosphate + NADPH + H+ (R00844, EC 1.1.1.94). Catalysed by glycerol-3-phosphate dehydrogenase (NAD(P)+): CCR98_00725.
- sn-Glycerol 3-phosphate <=> Glycerone phosphate. sn-Glycerol 3-phosphate + FAD <=> Glycerone phosphate + FADH2 (R00848, EC 1.1.5.3). Catalysed by glycerol-3-phosphate dehydrogenase: CCR98_18285.
- sn-Glycerol 3-phosphate => 1-Acyl-sn-glycerol 3-phosphate. sn-Glycerol 3-phosphate + Acyl-CoA <=> 1-Acyl-sn-glycerol 3-phosphate + CoA (R00851, EC 2.3.1.15). Catalysed by glycerol-3-phosphate O-acyltransferase: CCR98_00265.
- Phosphatidylethanolamine => Ethanolamine phosphate + 1,2-Diacyl-sn-glycerol. Phosphatidylethanolamine + H2O <=> 1,2-Diacyl-sn-glycerol + Ethanolamine phosphate (R02052, EC 3.1.4.3). Catalysed by phospholipase C: CCR98_08185.
- Phosphatidylglycerol => 1,2-Diacyl-sn-glycerol + 1,2-Diacyl-sn-glycerol. Phosphatidylglycerol + H2O <=> 1,2-Diacyl-sn-glycerol + sn-Glycerol 3-phosphate (R02027, EC 3.1.4.3). Catalysed by phospholipase C: CCR98_08185.

This pathway is Glycerophospholipid metabolism - Stenotrophomonas sp. WZN-1.
KEGG pathway sten00564
Class: Metabolism > Lipid metabolism

Modules complete in this genome:
- Phosphatidylethanolamine (PE) biosynthesis, PA => PS => PE (M00093)
